Methane metabolism in an organism or community that the file does not name
Subsystem of input (galaxyproject/tools-iuc), a genome-scale metabolic model of an organism or community that the file does not name. It holds 8 reactions.
The model file names no subsystems; reactions are grouped by the subsystem or pathway that their identifiers have in BiGG, VMH, KEGG or MetaCyc, so a group may be only a fragment of its pathway.

reaction | equation | compartment | EC | gene rule | PMID
D-fructose-1,6-bisphosphate D-glyceraldehyde-3-phosphate-lyase (glycerone-phosphate-forming) | D-fructose-1,6-bisphosphate ⇌ Glycerone-phosphate + Glyceraldehyde3-phosphate | cytosol | 4.1.2.13 | - | -
trimethylamine:electron-transferring flavoprotein oxidoreductase(demethylating) | H+ + H2O + (CH3)3N + Electron-transferring flavoprotein ⇌ Formaldehyde + (CH3)2NH + Reduced electron-transferring flavoprotein | cytosol | 1.5.8.2 | - | -
dimethylamine:electron-transferring flavoprotein oxidoreductase | H+ + H2O + (CH3)2NH + Electron-transferring flavoprotein ⇌ Formaldehyde + Methanamine + Reduced electron-transferring flavoprotein | cytosol | 1.5.8.1 | - | -
(R)-(homo)3citrate dehydratase | (R)-(homo)3citrate ⇌ H2O + cis-(homo)3aconitate | cytosol | 4.2.1.114 | - | -
cis-(homo)3aconitate hydrolase | H2O + cis-(homo)3aconitate ⇌ (-)threo-iso(homo)3citrate | cytosol | 4.2.1.114 | - | -
rxn11858 | H2O + Acetyl-CoA + 2-Oxoadipate → CoA + H+ + (R)-(homo)2citrate | cytosol | 4.1.3.- | - | -
(R)-(homo)2citrate dehydratase | (R)-(homo)2citrate ⇌ H2O + cis-(homo)2aconitate | cytosol | 4.2.1.114 | - | -
cis-(homo)2aconitate hydrolase | H2O + cis-(homo)2aconitate ⇌ (-)threo-iso(homo)2citrate | cytosol | 4.2.1.114 | - | -